One subsystem of Path2Models BMID000000142547, a genome-scale metabolic model of Methanosarcina mazei Tuc01: 5 reactions and 3 genes.
The model assigns no subsystems; reactions are grouped by the KEGG pathway of their KEGG reaction, so a group may be only a fragment of its pathway. Arrows are two-way because the pipeline did not curate directions.

- glycerone phosphate <-> D-glyceraldehyde 3-phosphate in the intracellular. D-glyceraldehyde-3-phosphate aldose-ketose-isomerase (EC 5.3.1.1), encoded by tpiA.
- beta-D-glucose 6-phosphate(2-) <-> 1D-myo-inositol 3-phosphate(2-) in the intracellular. 1D-myo-inositol-3-phosphate lyase (isomerizing) (EC 5.5.1.4), encoded by MMTUC01_RS06570.
- H2O + 1D-myo-inositol 3-phosphate(2-) <-> myo-inositol + phosphate in the intracellular. 1D-myo-Inositol 3-phosphate phosphohydrolase (EC 3.1.3.25), encoded by MMTUC01_RS13045.
- H2O + 1D-myo-inositol 4-phosphate(2-) <-> myo-inositol + phosphate in the intracellular. 1D-myo-Inositol 4-phosphate phosphohydrolase (EC 3.1.3.25), encoded by MMTUC01_RS13045.
- H2O + 1D-myo-inositol 1-phosphate(2-) <-> myo-inositol + phosphate in the intracellular. 1D-myo-Inositol 1-phosphate phosphohydrolase (EC 3.1.3.25), encoded by MMTUC01_RS13045.

Subsystem: Inositol phosphate metabolism